Arginine and proline metabolism in Ehrlichia chaffeensis str. Saint Vincent
Subsystem of 1249655.3 (emmamglass/PATHGENN), a genome-scale metabolic model of Ehrlichia chaffeensis str. Saint Vincent. It holds 14 reactions and 9 genes.
The model file names no subsystems; reactions are grouped by the subsystem or pathway that their identifiers have in BiGG, VMH, KEGG or MetaCyc, so a group may be only a fragment of its pathway.
The model names genes by KEGG entries, such as lagg:B0E33_10030. These are probably homologs, not this organism's own genes.

1. 4-Guanidinobutanamide amidohydrolase (rxn38142_c), EC 3.5.1.4
   4-Guanidinobutanamide + H2O => 4-Guanidinobutanoate + NH3  (cytosol)
   Genes: lagg:B0E33_10030

2. 2-N-acetyl-L-ornithine:2-oxoglutarate 5-aminotransferase (rxn30089_c), EC 2.6.1.11
   N-Acetylornithine + 2-Oxoglutarate <=> L-Glutamate + 2-Acetamido-5-oxopentanoate  (cytosol)
   Genes: ech:ECH_0886

3. L-Glutamate 5-semialdehyde:NAD+ oxidoreductase (rxn33820_c), EC 1.2.1.88, 1.5.1.12
   L-Glutamate5-semialdehyde + H2O + NAD <=> NADH + L-Glutamate + 2 H+  (cytosol)
   Genes: ech:ECH_0667

4. 2-N-acetyl-L-ornithine:L-glutamate N-acetyltransferase (rxn38121_c), EC 2.3.1.35
   L-Glutamate + N-Acetylornithine <=> Ornithine + N-Acetyl-L-glutamate  (cytosol)
   Genes: ech:ECH_0676

5. Carbamoyl-phosphate:L-ornithine carbamoyltransferase (rxn28051_c), EC 2.1.3.3
   Ornithine + Carbamoylphosphate => Phosphate + H+ + Citrulline  (cytosol)
   Genes: ech:ECH_0077

6. ACETYLGLUTKIN-RXN (rxn30332_c), EC 2.7.2.8
   N-Acetyl-L-glutamate + ATP <=> n-acetylglutamyl-phosphate + ADP  (cytosol)
   Genes: ech:ECH_0594

7. N-Acetyl-G-Glutamyl-Phosphate Reductase, Irreversible, Mitochondrial (rxn30339_c), EC 1.2.1.38
   NADPH + H+ + n-acetylglutamyl-phosphate <=> NADP + Phosphate + 2-Acetamido-5-oxopentanoate  (cytosol)
   Genes: ech:ECH_1017

8. Amino-Acid N-Acetyltransferase (rxn33610_c), EC 2.3.1.1
   Acetyl-CoA + L-Glutamate => CoA + H+ + N-Acetyl-L-glutamate  (cytosol)
   Genes: ech:ECH_0676

9. L-erythro-4-Hydroxyglutamate:2-oxoglutarate aminotransferase (rxn32253_c), EC 2.6.1.1, 2.6.1.23
   (2S,4R)-2-amino-4-hydroxypentanedioate + 2-Oxoglutarate <=> (2R)-2-hydroxy-4-oxopentanedioate + L-Glutamate  (cytosol)
   Genes: echv:ECHSTV_0393

10. 1-pyrroline-5-carboxylate reductase (rxn38909_c), EC 1.5.1.2
   L-Proline + NADP <=> 1-Pyrroline-5-carboxylate + NADPH + 2 H+  (cytosol)
   Genes: ech:ECH_0013

11. 1-pyrroline-5-carboxylate reductase (rxn38910_c), EC 1.5.1.2
   NAD + L-Proline <=> NADH + 2 H+ + 1-Pyrroline-5-carboxylate  (cytosol)
   Genes: ech:ECH_0013

12. HPROa (rxn30397_c), EC 1.5.1.2
   trans-4-Hydroxy-L-proline + NAD <=> 3-Hydroxy-L-1-pyrroline-5-carboxylate + NADH + 2 H+  (cytosol)
   Genes: ech:ECH_0013

13. L-hydroxyproline dehydrogenase (NADP) (rxn30398_c), EC 1.5.1.2
   NADP + trans-4-Hydroxy-L-proline <=> NADPH + 2 H+ + 3-Hydroxy-L-1-pyrroline-5-carboxylate  (cytosol)
   Genes: ech:ECH_0013

14. L-erythro-4-Hydroxyglutamate:NAD+ oxidoreductase (rxn03424_c), EC 1.5.1.12, 1.5.99.8
   4-Hydroxy-L-glutamate + NADH + 2 H+ <=> L-4-Hydroxyglutamatesemialdehyde + H2O + NAD  (cytosol)
   Genes: ech:ECH_0667